One subsystem of EMBL GEMs Leminorella grimontii ATCC 33999 DSM 5078, a genome-scale metabolic model of Leminorella grimontii ATCC 33999 DSM 5078: 9 reactions and 13 genes.
The model file names no subsystems; reactions are grouped by the subsystem or pathway that their identifiers have in BiGG, VMH, KEGG or MetaCyc, so a group may be only a fragment of its pathway.

1. Alanine racemase, EC 5.1.1.1
   L-Alanine ⇌ D-Alanine  (cytosol)
   Genes: WP_027275330.1

2. L-alanine transaminase, EC 2.6.1.2
   2-Oxoglutarate + L-Alanine ⇌ L-Glutamate + Pyruvate  (cytosol)
   Genes: WP_081650775.1

3. Aspartate transaminase, EC 2.6.1.1
   2-Oxoglutarate + L-Aspartate ⇌ L-Glutamate + Oxaloacetate  (cytosol)
   Genes: WP_027274336.1 or WP_027274531.1

4. L-asparaginase, EC 3.5.1.38
   L-Asparagine + H2O → L-Aspartate + Ammonium  (periplasm)
   Genes: WP_027273529.1 or WP_027274512.1 or WP_036023792.1

5. L-asparaginase, EC 3.5.1.38
   L-Asparagine + H2O → L-Aspartate + Ammonium  (cytosol)
   Genes: WP_027273935.1 or WP_027274512.1 or WP_036023792.1

6. Asparagine synthase (glutamine-hydrolysing), EC 6.3.5.4
   L-Aspartate + ATP + L-Glutamine + H2O → AMP + L-Asparagine + L-Glutamate + H+ + Diphosphate  (cytosol)
   Genes: WP_027272807.1

7. Asparagine synthetase, EC 6.3.1.1
   L-Aspartate + ATP + Ammonium → AMP + L-Asparagine + H+ + Diphosphate  (cytosol)
   Genes: WP_027273898.1

8. L-aspartate oxidase, EC 1.4.3.2
   L-Aspartate + H2O + O2 → Hydrogen peroxide + Ammonium + Oxaloacetate  (cytosol)
   Genes: WP_027276053.1

9. L-aspartase, EC 4.3.1.1
   L-Aspartate → Fumarate + Ammonium  (cytosol)
   Genes: WP_027275071.1 or WP_027275486.1

Genes: WP_027275330.1, WP_081650775.1, WP_027273935.1, WP_027274512.1, WP_036023792.1, WP_027273529.1, WP_027272807.1, WP_027273898.1, WP_027276053.1, WP_027275071.1, WP_027275486.1, WP_027274336.1, WP_027274531.1

Subsystem: Alanine and Aspartate Metabolism